A KEGG organism pathway
Organism: Buteo buteo (common buzzard) (Eukaryotes > Animals > Birds > Accipitriformes)
Genes are placed on KEGG's reference pathway by orthology. The organism may not use every step.
Only part of this genome's gene assignments is listed here.

[Reaction sequence 1]
(1) ADP => dADP. dADP + Thioredoxin disulfide + H2O <=> Thioredoxin + ADP (R02017, EC 1.17.4.1). Catalysed by ribonucleoside-diphosphate reductase subunit M1: RRM1 (142041472); ribonucleoside-diphosphate reductase subunit M2: RRM2B (142029226), RRM2 (142041211).
(2) dADP <=> dATP. ATP + dADP <=> ADP + dATP (R01137, EC 2.7.4.6). Catalysed by nucleoside-diphosphate kinase: NME4 (142025656), NME3 (142025657), NME6 (142029647), NME7 (142033825), 142038730, 142038731; adenylate/nucleoside-diphosphate kinase: AK9 (142039899).
(3) New starting compound: GDP => dGDP. dGDP + Thioredoxin disulfide + H2O <=> GDP + Thioredoxin (R02019, EC 1.17.4.1). Catalysed by ribonucleoside-diphosphate reductase subunit M1: RRM1; ribonucleoside-diphosphate reductase subunit M2: RRM2B, RRM2.
(4) dGDP <=> dGTP. ATP + dGDP <=> ADP + dGTP (R01857, EC 2.7.4.6). Catalysed by nucleoside-diphosphate kinase: NME4, NME3, NME6, NME7, 142038730, 142038731; adenylate/nucleoside-diphosphate kinase: AK9.
(5) New starting compound: CDP => dCDP. dCDP + Thioredoxin disulfide + H2O <=> Thioredoxin + CDP (R02024, EC 1.17.4.1). Catalysed by ribonucleoside-diphosphate reductase subunit M1: RRM1; ribonucleoside-diphosphate reductase subunit M2: RRM2B, RRM2.
(6) dCDP <=> dCTP. ATP + dCDP <=> ADP + dCTP (R02326, EC 2.7.4.6). Catalysed by nucleoside-diphosphate kinase: NME4, NME3, NME6, NME7, 142038730, 142038731; adenylate/nucleoside-diphosphate kinase: AK9.
(7) New starting compound: UDP <=> dUDP. dUDP + Thioredoxin disulfide + H2O <=> Thioredoxin + UDP (R02018, EC 1.17.4.1). Catalysed by ribonucleoside-diphosphate reductase subunit M1: RRM1; ribonucleoside-diphosphate reductase subunit M2: RRM2B, RRM2.
(8) dUDP <=> dUTP. ATP + dUDP <=> ADP + dUTP (R02331, EC 2.7.4.6). Catalysed by nucleoside-diphosphate kinase: NME4, NME3, NME6, NME7, 142038730, 142038731; adenylate/nucleoside-diphosphate kinase: AK9.

[Reaction sequence 2]
(1) IMP => N6-(1,2-Dicarboxyethyl)-AMP. GTP + IMP + L-Aspartate <=> GDP + Orthophosphate + N6-(1,2-Dicarboxyethyl)-AMP (R01135, EC 6.3.4.4). Catalysed by adenylosuccinate synthase: ADSS1 (142031894), ADSS2 (142038117).
(2) N6-(1,2-Dicarboxyethyl)-AMP => AMP. N6-(1,2-Dicarboxyethyl)-AMP <=> Fumarate + AMP (R01083, EC 4.3.2.2). Catalysed by adenylosuccinate lyase: ADSL (142041755).
(3) AMP <=> ADP. ATP + AMP <=> 2 ADP (R00127, EC 2.7.4.3). Catalysed by adenylate kinase: AK2 (142040093); adenylate kinase: AK6 (142027504); adenylate/nucleoside-diphosphate kinase: AK9. Alternatively: Nucleoside triphosphate + AMP <=> NDP + ADP (R00333, EC 2.7.4.10). Catalysed by nucleoside-triphosphate--adenylate kinase: AK3 (142027335).
(4) ADP <=> ATP. ATP + NDP <=> ADP + Nucleoside triphosphate (R00331, EC 2.7.4.6). Catalysed by nucleoside-diphosphate kinase: NME4, NME3, NME6, NME7, 142038730, 142038731; adenylate/nucleoside-diphosphate kinase: AK9.

[Reaction sequence 3]
(1) UMP <=> UDP. ATP + UMP <=> ADP + UDP (R00158, EC 2.7.4.14). Catalysed by UMP-CMP kinase: CMPK1 (142035197).
(2) UDP <=> UTP. ATP + UDP <=> ADP + UTP (R00156, EC 2.7.4.6). Catalysed by nucleoside-diphosphate kinase: NME4, NME3, NME6, NME7, 142038730, 142038731; adenylate/nucleoside-diphosphate kinase: AK9.
(3) UTP => CTP. ATP + UTP + Ammonia <=> ADP + Orthophosphate + CTP (R00571, EC 6.3.4.2). Catalysed by CTP synthase: CTPS1 (142040207), CTPS2 (142044603). Alternatively: ATP + UTP + L-Glutamine + H2O <=> ADP + Orthophosphate + CTP + L-Glutamate (R00573, EC 6.3.4.2). Catalysed by CTP synthase: CTPS1, CTPS2.
(4) CTP <=> CDP. ATP + CDP <=> ADP + CTP (R00570, EC 2.7.4.6). Catalysed by nucleoside-diphosphate kinase: NME4, NME3, NME6, NME7, 142038730, 142038731; adenylate/nucleoside-diphosphate kinase: AK9.

[Reaction sequence 4 (genes listed for only part of it)]
(1) UDP <=> dUDP. Reaction R02018 (RRM1, RRM2B, RRM2), as in step 7 of reaction sequence 1.
(2) dUDP <=> dUTP. Reaction R02331 (NME4, NME3, NME6, NME7, 142038730, 142038731, AK9), as in step 8 of reaction sequence 1.
(3) dUTP => dUMP. dUTP + H2O <=> dUMP + Diphosphate (R02100, EC 3.6.1.23). Catalysed by dUTP diphosphatase: DUT (142039071).
(4) dUMP => dTMP. Reaction R02101 or R06613.
(5) dTMP => dTDP. ATP + dTMP <=> ADP + dTDP (R02094, EC 2.7.4.9). Catalysed by dTMP kinase: DTYMK (142032912).
(6) dTDP <=> dTTP. ATP + dTDP <=> ADP + dTTP (R02093, EC 2.7.4.6). Catalysed by nucleoside-diphosphate kinase: NME4, NME3, NME6, NME7, 142038730, 142038731; adenylate/nucleoside-diphosphate kinase: AK9.

[Reaction sequence 5 (genes listed for only part of it)]
(1) AMP => IMP. AMP + H2O <=> IMP + Ammonia (R00181, EC 3.5.4.6). Catalysed by AMP deaminase: AMPD3 (142040327), AMPD2 (142043666), AMPD1 (142043970).
(2) IMP => Inosine. IMP + H2O <=> Inosine + Orthophosphate (R01126, EC 3.1.3.5). Catalysed by 5'-nucleotidase: NT5C2 (142030322), 142038371, NT5C (142038763), 142039921, NT5C1A (142040102), NT5C1B (142040815), NT5M (142045261); 5'-nucleotidase: NT5E (142039728).
(3) From the substrate of step 1: AMP => Adenosine. AMP + H2O <=> Adenosine + Orthophosphate (R00183, EC 3.1.3.5). Catalysed by 5'-nucleotidase: NT5C2, 142038371, NT5C, 142039921, NT5C1A, NT5C1B, NT5M; 5'-nucleotidase: NT5E.
(4) Adenosine => Inosine. Adenosine + H2O <=> Inosine + Ammonia (R01560, EC 3.5.4.4). Catalysed by adenosine deaminase: ADA (142025791); adenosine deaminase CECR1: ADA2 (142041941).
(5) Inosine <=> Hypoxanthine. Reaction R01863.
(6) Hypoxanthine => Xanthine. Hypoxanthine + NAD+ + H2O <=> Xanthine + NADH + H+ (R01768, EC 1.17.1.4). Catalysed by xanthine dehydrogenase/oxidase: XDH (142037862). Alternatively: Hypoxanthine + Oxygen + H2O <=> Xanthine + Hydrogen peroxide (R01769, EC 1.17.3.2). Catalysed by xanthine dehydrogenase/oxidase: XDH.
(7) Xanthine => Urate. Xanthine + NAD+ + H2O <=> Urate + NADH + H+ (R02103, EC 1.17.1.4). Catalysed by xanthine dehydrogenase/oxidase: XDH. Alternatively: Xanthine + H2O + Oxygen <=> Urate + Hydrogen peroxide (R02107, EC 1.17.3.2). Catalysed by xanthine dehydrogenase/oxidase: XDH.

[Reaction sequence 6 (genes listed for only part of it)]
(1) IMP => Xanthosine 5'-phosphate. Reaction R01130.
(2) Xanthosine 5'-phosphate => GMP. ATP + Xanthosine 5'-phosphate + Ammonia <=> AMP + Diphosphate + GMP (R01230, EC 6.3.5.2). Catalysed by GMP synthase (glutamine-hydrolysing): GMPS (142032542). Alternatively: ATP + Xanthosine 5'-phosphate + L-Glutamine + H2O <=> AMP + Diphosphate + GMP + L-Glutamate (R01231, EC 6.3.5.2). Catalysed by GMP synthase (glutamine-hydrolysing): GMPS.
(3) GMP <=> GDP. Reaction R00332.
(4) GDP <=> GTP. ATP + GDP <=> ADP + GTP (R00330, EC 2.7.4.6). Catalysed by nucleoside-diphosphate kinase: NME4, NME3, NME6, NME7, 142038730, 142038731; adenylate/nucleoside-diphosphate kinase: AK9.

[Reaction sequence 7 (genes listed for only part of it)]
(1) GMP => Guanosine. GMP + H2O <=> Guanosine + Orthophosphate (R01227, EC 3.1.3.5). Catalysed by 5'-nucleotidase: NT5C2, 142038371, NT5C, 142039921, NT5C1A, NT5C1B, NT5M; 5'-nucleotidase: NT5E.
(2) Guanosine <=> Guanine. Reaction R02147.
(3) Guanine => Xanthine. Guanine + H2O <=> Xanthine + Ammonia (R01676, EC 3.5.4.3). Catalysed by guanine deaminase: GDA (142027291).
(4) Xanthine => Urate. Reaction R02103 (XDH), as in step 7 of reaction sequence 5. Alternatively: Reaction R02107 (XDH), as in step 7 of reaction sequence 5.

[Further reactions]
- ADP => AMP. ADP + H2O <=> AMP + Orthophosphate (R00122, EC 3.6.1.5). Catalysed by apyrase: ENTPD3 (142028663), ENTPD1 (142030258), 142043670, 142043671, ENTPD8 (142043672).
- Adenine <=> AMP. AMP + Diphosphate <=> Adenine + 5-Phospho-alpha-D-ribose 1-diphosphate (R00190, EC 2.4.2.7). Catalysed by adenine phosphoribosyltransferase: APRT (142036554).
- Hypoxanthine => IMP. IMP + Diphosphate <=> Hypoxanthine + 5-Phospho-alpha-D-ribose 1-diphosphate (R01132, EC 2.4.2.8). Catalysed by hypoxanthine phosphoribosyltransferase: 142036246, HPRT1 (142043077).
- GDP => GMP. GDP + H2O <=> GMP + Orthophosphate (R00328, EC 3.6.1.5, 3.6.1.6). Catalysed by apyrase: ENTPD3, ENTPD1, 142043670, 142043671, ENTPD8; ectonucleoside triphosphate diphosphohydrolase 5/6: ENTPD5 (142032086), ENTPD6 (142037804); soluble calcium-activated nucleotidase 1: CANT1 (142038405); ectonucleoside triphosphate diphosphohydrolase 4: ENTPD4 (142038276).
- GMP => IMP. IMP + Ammonia + NADP+ <=> GMP + NADPH + H+ (R01134, EC 1.7.1.7). Catalysed by GMP reductase: GMPR (142042309).
- Deoxyguanosine => dGMP. ATP + Deoxyguanosine <=> ADP + dGMP (R01967, EC 2.7.1.113). Catalysed by deoxycitidine/deoxyadenosine/deoxyguanosine kinase: DCK (142036145), 142044406; deoxyguanosine kinase: DGUOK (142037655).
- dGMP => Deoxyguanosine. dGMP + H2O <=> Deoxyguanosine + Orthophosphate (R01968, EC 3.1.3.5, 3.1.3.89). Catalysed by 5'-nucleotidase: NT5C2, 142038371, NT5C, 142039921, NT5C1A, NT5C1B, NT5M; 5'-deoxynucleotidase: HDDC2 (142039861); 5'-nucleotidase: NT5E.
- Guanine => GMP. GMP + Diphosphate <=> Guanine + 5-Phospho-alpha-D-ribose 1-diphosphate (R01229, EC 2.4.2.8). Catalysed by hypoxanthine phosphoribosyltransferase: 142036246, HPRT1.
- CDP => CMP. CDP + H2O <=> CMP + Orthophosphate (R00514, EC 3.6.1.5). Catalysed by apyrase: ENTPD3, ENTPD1, 142043670, 142043671, ENTPD8.
- UMP => Uridine. UMP + H2O <=> Uridine + Orthophosphate (R00963, EC 3.1.3.5). Catalysed by 5'-nucleotidase: NT5C2, 142038371, NT5C, 142039921, NT5C1A, NT5C1B, NT5M; 5'-nucleotidase: NT5E.
- Uridine => UMP. ATP + Uridine <=> ADP + UMP (R00964, EC 2.7.1.48). Catalysed by uridine kinase: UCKL1 (142027286), UCK2 (142035880), 142040694, UCK1 (142044043).
- Uridine => UMP. GTP + Uridine <=> GDP + UMP (R00968, EC 2.7.1.48). Catalysed by uridine kinase: UCKL1, UCK2, 142040694, UCK1.
- Uridine <=> Uracil. Uridine + Orthophosphate <=> Uracil + alpha-D-Ribose 1-phosphate (R01876, EC 2.4.2.3). Catalysed by uridine phosphorylase: UPP1 (142028826), UPP2 (142030754).
- CMP => Cytidine. CMP + H2O <=> Cytidine + Orthophosphate (R00511, EC 3.1.3.5). Catalysed by 5'-nucleotidase: NT5C2, 142038371, NT5C, 142039921, NT5C1A, NT5C1B, NT5M; 5'-nucleotidase: NT5E.
- Cytidine => CMP. ATP + Cytidine <=> ADP + CMP (R00513, EC 2.7.1.48). Catalysed by uridine kinase: UCKL1, UCK2, 142040694, UCK1.
- CMP <=> CDP. ATP + CMP <=> ADP + CDP (R00512, EC 2.7.4.14). Catalysed by UMP-CMP kinase: CMPK1.
- Cytidine => CMP. GTP + Cytidine <=> GDP + CMP (R00517, EC 2.7.1.48). Catalysed by uridine kinase: UCKL1, UCK2, 142040694, UCK1.
- Cytidine => Uridine. Cytidine + H2O <=> Uridine + Ammonia (R01878, EC 3.5.4.5). Catalysed by cytidine deaminase: CDA (142030941).
- dCMP => dUMP. dCMP + H2O <=> dUMP + Ammonia (R01663, EC 3.5.4.12). Catalysed by dCMP deaminase: DCTD (142031139).
- dUMP => dUDP. ATP + dUMP <=> ADP + dUDP (R02098, EC 2.7.4.9). Catalysed by dTMP kinase: DTYMK.
- dUMP => Deoxyuridine. dUMP + H2O <=> Deoxyuridine + Orthophosphate (R02102, EC 3.1.3.5, 3.1.3.89). Catalysed by 5'-nucleotidase: NT5C2, 142038371, NT5C, 142039921, NT5C1A, NT5C1B, NT5M; 5'-deoxynucleotidase: HDDC2; 5'-nucleotidase: NT5E.
- Deoxyuridine => dUMP. ATP + Deoxyuridine <=> ADP + dUMP (R02099, EC 2.7.1.21). Catalysed by thymidine kinase: TK2 (142036631), TK1 (142038404).
- dCMP => Deoxycytidine. dCMP + H2O <=> Deoxycytidine + Orthophosphate (R01664, EC 3.1.3.5, 3.1.3.89). Catalysed by 5'-nucleotidase: NT5C2, 142038371, NT5C, 142039921, NT5C1A, NT5C1B, NT5M; 5'-deoxynucleotidase: HDDC2; 5'-nucleotidase: NT5E.
- Deoxycytidine => dCMP. ATP + Deoxycytidine <=> ADP + dCMP (R01666, EC 2.7.1.74). Catalysed by deoxycitidine/deoxyadenosine/deoxyguanosine kinase: DCK, 142044406.
- dCMP <=> dCDP. ATP + dCMP <=> ADP + dCDP (R01665, EC 2.7.4.14). Catalysed by UMP-CMP kinase: CMPK1.
- Deoxycytidine => Deoxyuridine. Deoxycytidine + H2O <=> Deoxyuridine + Ammonia (R02485, EC 3.5.4.5). Catalysed by cytidine deaminase: CDA.
- dTMP => Thymidine. dTMP + H2O <=> Thymidine + Orthophosphate (R01569, EC 3.1.3.5, 3.1.3.89). Catalysed by 5'-nucleotidase: NT5C2, 142038371, NT5C, 142039921, NT5C1A, NT5C1B, NT5M; 5'-deoxynucleotidase: HDDC2; 5'-nucleotidase: NT5E.
- Thymidine => dTMP. ATP + Thymidine <=> ADP + dTMP (R01567, EC 2.7.1.21). Catalysed by thymidine kinase: TK2, TK1.
- Thymidine <=> Thymine. Thymidine + Orthophosphate <=> Thymine + 2-Deoxy-D-ribose 1-phosphate (R01570, EC 2.4.2.4). Catalysed by thymidine phosphorylase: TYMP (142030458).
- dTDP => dTMP. dTDP + H2O <=> dTMP + Orthophosphate (R02092, EC 3.6.1.5). Catalysed by apyrase: ENTPD3, ENTPD1, 142043670, 142043671, ENTPD8.
- dTTP => dTDP. dTTP + H2O <=> dTDP + Orthophosphate (R02095, EC 3.6.1.5). Catalysed by apyrase: ENTPD3, ENTPD1, 142043670, 142043671, ENTPD8.
- dTTP => dTMP. dTTP + H2O <=> dTMP + Diphosphate (R11323, EC 3.6.1.9, 3.6.1.-). Catalysed by ectonucleotide pyrophosphatase/phosphodiesterase family member 1/3: ENPP1 (142034435), ENPP3 (142034957); putative bifunctional nucleoside triphosphate pyrophosphatase / methyltransferase: ASMTL (142044591).
- Adenosine <=> AMP. ATP + Adenosine <=> ADP + AMP (R00185, EC 2.7.1.20). Catalysed by adenosine kinase: ADK (142030138).
- Xanthine => Xanthosine 5'-phosphate. Xanthosine 5'-phosphate + Diphosphate <=> Xanthine + 5-Phospho-alpha-D-ribose 1-diphosphate (R02142, EC 2.4.2.8). Catalysed by hypoxanthine phosphoribosyltransferase: 142036246, HPRT1.
- Xanthosine 5'-phosphate => Xanthosine. Xanthosine 5'-phosphate + H2O <=> Xanthosine + Orthophosphate (R02719, EC 3.1.3.5). Catalysed by 5'-nucleotidase: NT5C2, 142038371, NT5C, 142039921, NT5C1A, NT5C1B, NT5M; 5'-nucleotidase: NT5E.
- ATP => ADP. ATP + H2O <=> ADP + Orthophosphate (R00086, EC 3.6.1.15, 3.6.1.5). Catalysed by apyrase: ENTPD3, ENTPD1, 142043670, 142043671, ENTPD8; nucleoside-triphosphatase: NTPCR (142038157).
- ATP => AMP. ATP + H2O <=> AMP + Diphosphate (R00087, EC 3.6.1.9). Catalysed by ectonucleotide pyrophosphatase/phosphodiesterase family member 1/3: ENPP1, ENPP3.
- GTP => GDP. GTP + H2O <=> GDP + Orthophosphate (R00335, EC 3.6.1.5). Catalysed by apyrase: ENTPD3, ENTPD1, 142043670, 142043671, ENTPD8.
- GTP => GMP. GTP + H2O <=> GMP + Diphosphate (R00426, EC 3.6.1.9). Catalysed by ectonucleotide pyrophosphatase/phosphodiesterase family member 1/3: ENPP1, ENPP3.
- UTP => UDP. UTP + H2O <=> UDP + Orthophosphate (R00159, EC 3.6.1.5). Catalysed by apyrase: ENTPD3, ENTPD1, 142043670, 142043671, ENTPD8.
- UTP => UMP. UTP + H2O <=> UMP + Diphosphate (R00662, EC 3.6.1.9, 3.6.1.-). Catalysed by ectonucleotide pyrophosphatase/phosphodiesterase family member 1/3: ENPP1, ENPP3; putative bifunctional nucleoside triphosphate pyrophosphatase / methyltransferase: ASMTL.
- CTP => CMP. CTP + H2O <=> CMP + Diphosphate (R00515, EC 3.6.1.9, 3.6.1.-). Catalysed by ectonucleotide pyrophosphatase/phosphodiesterase family member 1/3: ENPP1, ENPP3; putative bifunctional nucleoside triphosphate pyrophosphatase / methyltransferase: ASMTL.
- CTP => CDP. CTP + H2O <=> CDP + Orthophosphate (R00569, EC 3.6.1.5). Catalysed by apyrase: ENTPD3, ENTPD1, 142043670, 142043671, ENTPD8.
- XTP => Xanthosine 5'-phosphate. XTP + H2O <=> Xanthosine 5'-phosphate + Diphosphate (R02720, EC 3.6.1.66). Catalysed by XTP/dITP diphosphohydrolase: ITPA (142035852).
- dIDP <=> dITP. ATP + dIDP <=> ADP + dITP (R03530, EC 2.7.4.6). Catalysed by nucleoside-diphosphate kinase: NME4, NME3, NME6, NME7, 142038730, 142038731; adenylate/nucleoside-diphosphate kinase: AK9.
- dITP => 2'-Deoxyinosine 5'-phosphate. dITP + H2O <=> 2'-Deoxyinosine 5'-phosphate + Diphosphate (R03531, EC 3.6.1.66). Catalysed by XTP/dITP diphosphohydrolase: ITPA.
- 2'-Deoxyinosine 5'-phosphate => Deoxyinosine. 2'-Deoxyinosine 5'-phosphate + H2O <=> Deoxyinosine + Orthophosphate (R12958, EC 3.1.3.5, 3.1.3.89). Catalysed by 5'-nucleotidase: NT5C2, 142038371, NT5C, 142039921, NT5C1A, NT5C1B, NT5M; 5'-deoxynucleotidase: HDDC2; 5'-nucleotidase: NT5E.
- ITP => IDP. ITP + H2O <=> IDP + Orthophosphate (R00719, EC 3.6.1.5). Catalysed by apyrase: ENTPD3, ENTPD1, 142043670, 142043671, ENTPD8.
- IDP <=> ITP. ATP + IDP <=> ADP + ITP (R00722, EC 2.7.4.6). Catalysed by nucleoside-diphosphate kinase: NME4, NME3, NME6, NME7, 142038730, 142038731; adenylate/nucleoside-diphosphate kinase: AK9.
- IDP => IMP. IDP + H2O <=> IMP + Orthophosphate (R00961, EC 3.6.1.5, 3.6.1.6). Catalysed by apyrase: ENTPD3, ENTPD1, 142043670, 142043671, ENTPD8; ectonucleoside triphosphate diphosphohydrolase 5/6: ENTPD5, ENTPD6; soluble calcium-activated nucleotidase 1: CANT1; ectonucleoside triphosphate diphosphohydrolase 4: ENTPD4.
- dAMP <=> dADP. ATP + dAMP <=> ADP + dADP (R01547, EC 2.7.4.3). Catalysed by adenylate kinase: AK2; adenylate kinase: AK6; adenylate/nucleoside-diphosphate kinase: AK9.
- dAMP => Deoxyadenosine. dAMP + H2O <=> Deoxyadenosine + Orthophosphate (R02088, EC 3.1.3.5, 3.1.3.89). Catalysed by 5'-nucleotidase: NT5C2, 142038371, NT5C, 142039921, NT5C1A, NT5C1B, NT5M; 5'-deoxynucleotidase: HDDC2; 5'-nucleotidase: NT5E.
- Deoxyadenosine => dAMP. ATP + Deoxyadenosine <=> ADP + dAMP (R02089, EC 2.7.1.76). Catalysed by deoxycitidine/deoxyadenosine/deoxyguanosine kinase: DCK, 142044406.
- Deoxyadenosine => Deoxyinosine. Deoxyadenosine + H2O <=> Deoxyinosine + Ammonia (R02556, EC 3.5.4.4). Catalysed by adenosine deaminase: ADA; adenosine deaminase CECR1: ADA2.

This pathway is Nucleotide metabolism - Buteo buteo (common buzzard).
KEGG pathway bbut01232
Class: Pathway map

[Modules complete in this genome]
- Adenine ribonucleotide biosynthesis, IMP => ADP,ATP (M00049)
- Pyrimidine ribonucleotide biosynthesis, UMP => UDP/UTP,CDP/CTP (M00052)
- Deoxyribonucleotide biosynthesis, ADP/GDP/CDP/UDP => dATP/dGTP/dCTP/dUTP (M00053)
- Pyrimidine deoxyribonucleotide biosynthesis, UDP => dTTP (M00938)
